Escherichia coli str. K-12 substr. MG1655 (shvhoye/OptMAP): Reactions with no subsystem
Organism: Escherichia coli str. K-12 substr. MG1655
12 reactions.

- 2-Dehydro-3-deoxy-D-gluconate 6-phosphate -> Glyceraldehyde 3-phosphate + Pyruvate in the cytosol. 2-dehydro-3-deoxy-phosphogluconate aldolase (EC 4.1.2.14, 4.1.2.55), no gene assigned.
- D-Ribulose 5-phosphate + ATP -> D-ribulose 1,5-bisphosphate + ADP in the cytosol. PRK, no gene assigned.
- D-ribulose 1,5-bisphosphate + H2O + 0.9932 CO2 + 0.0068 Ubiquinone-8 + 0.0068 O2 -> 1.9932 3-Phospho-D-glycerate + 0.0068 Glyoxylate + 0.0068 Phosphate + 0.0068 Ubiquinol-8 + 3 H+ in the cytosol. rubisco, no gene assigned.
- 1.496 3-Phospho-D-glycerate + 3.7478 Acetyl-CoA + 59.81 ATP + 0.361 D-Erythrose 4-phosphate + 0.0709 D-Fructose 6-phosphate + 0.129 Glyceraldehyde 3-phosphate + 0.205 D-Glucose 6-phosphate + 0.2557 L-Glutamine + 4.9414 L-Glutamate + 59.81 H2O + 3.547 NAD+ + 13.0279 NADPH + 1.7867 Oxaloacetate + 0.5191 Phosphoenolpyruvate + 2.8328 Pyruvate + 0.8977 Alpha-D-Ribose 5-phosphate -> 59.81 ADP + 4.1182 2-Oxoglutarate + 3.7478 CoA + 59.81 H+ + 3.547 NADH + 13.0279 NADP+ + 59.81 Phosphate in the cytosol. Biomass Objective Function with GAM, no gene assigned.
- Formate + NAD+ -> NADH + CO2 in the cytosol. formate dehydrogenase (EC 1.2.1.2), no gene assigned.
- NADH -> NAD+ in the cytosol. REDOX exchange, no gene assigned. Closed in the default model.
- 6-Phospho-D-gluconate [extracellular space] <-> 6-Phospho-D-gluconate [cytosol]. 6pgc transport, no gene assigned.
- 6-Phospho-D-gluconate -> H2O + 2-dehydro-3-deoxy-D-gluconate 6-phosphate in the cytosol. 6-phosphogluconate dehydratase (EC 4.2.1.12), no gene assigned.
- Alpha-D-Ribose 5-phosphate [extracellular space] <-> Alpha-D-Ribose 5-phosphate [cytosol]. r5p transport, no gene assigned.
- D-Xylulose 5-phosphate [extracellular space] <-> D-Xylulose 5-phosphate [cytosol]. xu5p__D transport, no gene assigned.
- D-Glycerate 2-phosphate [extracellular space] <-> D-Glycerate 2-phosphate [cytosol]. 2pg transport, no gene assigned.
- Dihydroxyacetone phosphate [extracellular space] <-> Dihydroxyacetone phosphate [cytosol]. dhap transport, no gene assigned.